One subsystem of Lactobacillus reuteri strain 111l (Tjmoutinho/Lactobacillus), a genome-scale metabolic model of Limosilactobacillus reuteri: 4 reactions and 3 genes.
The model file names no subsystems; reactions are grouped by the subsystem or pathway that their identifiers have in BiGG, VMH, KEGG or MetaCyc, so a group may be only a fragment of its pathway.

1. rxn04779, EC 3.5.4.-
   H2O + H+ + Cyromazine <=> NH3 + N-Cyclopropylammeline  (cytosol)
   Genes: 1598_._331_._peg_._1444

2. rxn04780, EC 3.5.4.-
   H2O + H+ + N-Cyclopropylammeline <=> NH3 + N-Cyclopropylammelide  (cytosol)
   Genes: 1598_._331_._peg_._1444

3. rxn04781, EC 3.5.4.-
   H2O + H+ + N-Cyclopropylammelide <=> Cyanuric acid + Cyclopropylamine  (cytosol)
   Genes: 1598_._331_._peg_._1444

4. biuret amidohydrolase, EC 3.5.1.84
   H2O + Biuret <=> NH3 + Allophanate  (cytosol)
   Genes: 1598_._331_._peg_._1370 or 1598_._331_._peg_._1430

Subsystem: Atrazine degradation